One subsystem of output_orthofinder_from_HS (PaulineGHG/aucomana), a genome-scale metabolic model of an organism or community that the file does not name: 3 reactions and 2 genes.

reaction | equation | compartment | EC | gene rule | PMID
cytidine deaminase | H+ + cytidine + H2O → uridine + ammonium | cytosol | - | c2675 | -
uridine kinase | uridine + ATP → H+ + UMP + ADP | cytosol | - | c2593 | -
uridine kinase | cytidine + ATP → CMP + ADP + H+ | cytosol | - | c2593 | -

Genes: c2675, c2593

Subsystem: pyrimidine ribonucleosides salvage I